One subsystem of updated_calvin_cycle (AzizBenA/iABA974_SoF1_GEM), a genome-scale metabolic model of an organism or community that the file does not name: 9 reactions and 4 genes.
The model file names no subsystems; reactions are grouped by the subsystem or pathway that their identifiers have in BiGG, VMH, KEGG or MetaCyc, so a group may be only a fragment of its pathway.

reaction | equation | compartment | EC | gene rule | PMID
Aldehyde dehydrogenase  propanal  NAD | H2O + NAD+ + Propanal => 2 H+ + NADH + Propionate (n-C3:0) | cytosol | - | AAFOLC_08760 | -
Aldehyde dehydrogenase  aminoacetaldehyde  NAD | Aminoacetaldehyde C2H5NO + H2O + NAD+ => Glycine + 2 H+ + NADH | cytosol | - | AAFOLC_08760 | -
Aldehyde dehydrogenase  methylmalonate semialdehyde  NAD | H2O + S Methylmalonate semialdehyde + NAD+ => 2 H+ + Methylmalonate + NADH | cytosol | - | AAFOLC_08760 | -
Aldehyde dehydrogenase  pentanal  NAD | H2O + NAD+ + Pentanal => 2 H+ + NADH + Pentanoate | cytosol | 1.2.1.19, 1.2.1.24, 1.2.1.3 | AAFOLC_08760 | -
Aldehyde dehydrogenase  hexanal  NAD | H2O + Hexanal + NAD+ => 2 H+ + Hexanoate (n-C6:0) + NADH | cytosol | 1.2.1.3, 1.2.1.36, 1.2.1.48, 1.2.1.5 | AAFOLC_08760 | -
Arabinose reductase | L-Arabinose + H+ + NADPH <=> L Arabinitol + NADP+ | cytosol | 1.1.1.2, 1.1.1.21 | AAFOLC_06955 | -
FORAMD | Formamide + H2O => Formate + Ammonium | cytosol | 3.5.1.49 | AAFOLC_17440 | -
Inositol catabolic reactions  lumped | 2-Inosose + ATP => ADP + Dihydroxyacetone phosphate + 2 H+ + Malonate semialdehyde | cytosol | - | - | -
Maltodextrin glucosidase  dextrin | Dextrin + 2 H2O => 2 D-Glucose | cytosol | - | AAFOLC_07945 | -

Subsystem: Carbohydrates and related molecules